N-Glycan biosynthesis in Bacillus subtilis subsp. subtilis 6051-HGW
Subsystem of Path2Models BMID000000142249, a genome-scale metabolic model of Bacillus subtilis subsp. subtilis 6051-HGW. It holds 1 reaction and 1 gene.
The model assigns no subsystems; reactions are grouped by the KEGG pathway of their KEGG reaction, so a group may be only a fragment of its pathway. Arrows are two-way because the pipeline did not curate directions.

- H(+) + GDP-alpha-D-mannose + Dolichyl phosphate ⇌ Dolichyl phosphate D-mannose + GDP(2-) in the intracellular. GDPmannose:dolichyl-phosphate O-beta-D-mannosyltransferase (EC 2.4.1.83), encoded by BSU6051_12890.